One subsystem of 1217648.3 (emmamglass/ProbioticsAndWomensHealth), a genome-scale metabolic model of Acinetobacter beijerinckii CIP 110307: 29 reactions and 37 genes.
The model file names no subsystems; reactions are grouped by the subsystem or pathway that their identifiers have in BiGG, VMH, KEGG or MetaCyc, so a group may be only a fragment of its pathway.
Identifiers like ajn:BVL33_09425 are KEGG genes, often of other species, which seem to stand in for this genome's matching genes.

reaction | equation | compartment | EC | gene rule | PMID
CobT | Nicotinate ribonucleotide + Dimethylbenzimidazole ⇌ H+ + Niacin + alpha-Ribazole 5'-phosphate | cytosol | 2.4.2.21 | ajn:BVL33_09425 or bpsa:BBU_1201 | -
alpha-ribazole 5-phosphate phosphatase | alpha-Ribazole 5'-phosphate + H2O → alpha-Ribazole + Phosphate | cytosol | 3.1.3.73 | ajn:BVL33_09430 or abad:ABD1_13620 or ads:FPL17_16295 or kre:GWK63_00375 | -
Cobs | alpha-Ribazole + Adenosylcobinamide-GDP ⇌ Calomide + H+ + GMP | cytosol | 2.7.8.26 | ajn:BVL33_09435 | -
Atp:Cob(I)Alamin Co-Beta-Adenosyltransferase | Cbl + ATP ⇌ Calomide + Triphosphate | cytosol | 2.5.1.17 | ahl:AHTJS_03065 or tto:Thethe_02117 | -
ATP:cobinamide Cobeta-adenosyltransferase | Cobinamide + ATP ⇌ Triphosphate + Adenosyl cobinamide | cytosol | 2.5.1.17 | ahl:AHTJS_03065 or tto:Thethe_02117 | -
ATP:cob(I)yrinic acid-a,c-diamide Cobeta-adenosyltransferase | Cob(I)yrinate diamide + ATP ⇌ Adenosyl cobyrinate diamide + Triphosphate | cytosol | 2.5.1.17 | ahl:AHTJS_03065 or tto:Thethe_02117 | -
rxn04413 | Adenosyl cobinamide + GTP ⇌ Adenosyl cobinamide phosphate + GDP + H+ | cytosol | 2.7.1.156 | ajn:BVL33_09420 | -
Adenosyl cobinamide phosphate guanyltransferase | GTP + Adenosyl cobinamide phosphate ⇌ Adenosylcobinamide-GDP + PPi | cytosol | 2.7.7.62 | ajn:BVL33_09420 | -
Adenosyl cobinamide kinase | Adenosyl cobinamide + ATP ⇌ Adenosyl cobinamide phosphate + ADP + H+ | cytosol | 2.7.1.156 | ajn:BVL33_09420 | -
Ferroxidase, Iron Ii:Oxygen Oxidoreductase | 4 Fe2+ + O2 + 4 H+ ⇌ 4 fe3 + 2 H2O | cytosol | 1.16.3.1 | dvn:HQ394_11640 or stp:Strop_0626 or ads:FPL17_10325 or ahl:AHTJS_01560 | -
(S)-4-Amino-5-oxopentanoate 4,5-aminomutase | L-Glutamate1-semialdehyde ⇌ 5-Aminolevulinate | cytosol | 5.4.3.8 | nfa:NFA_14400 or nah:F5544_08375 or snr:SNOUR_37845 or ads:FPL17_00700 | -
5-Aminolevulinate hydro-lyase(adding 5-aminolevulinate and | 2 5-Aminolevulinate → 2 H2O + H+ + Porphobilinogen | cytosol | 4.2.1.24 | ajn:BVL33_06405 | -
(4-[2-carboxyethyl]-3-[carboxymethyl]pyrrol-2-yl)methyltransferase (hydrolysing) | 4 Porphobilinogen + H2O → Hydroxymethylbilane + 4 NH3 | cytosol | 2.5.1.61, 4.3.1.8 | ads:FPL17_12905 | -
Hydroxymethylbilane hydro-lyase(cyclizing) | Hydroxymethylbilane ⇌ UroporphyrinogenIII + H2O | cytosol | 4.2.1.75 | ads:FPL17_12900 | -
Uroporphyrinogen Methyltransferase | 2 S-Adenosyl-L-methionine + UroporphyrinogenIII ⇌ 2 S-Adenosyl-homocysteine + H+ + Precorrin 2 | cytosol | 2.1.1.107 | fmy:HO273_02705 or ads:FPL17_18720 | -
S-Adenosyl-L-Methionine:Cobalt-Precorrin-5B (C1)-Methyltransferase | Cobalt-precorrin 5B + S-Adenosyl-L-methionine ⇌ Cobalt-precorrin 6 + S-Adenosyl-homocysteine + H+ | cytosol | 2.1.1.195 | pth:PTH_0951 or fpra:CG447_11805 | -
S-Adenosyl-L-methionine:precorrin-3B C17-methyltransferase | Precorrin 3B + S-Adenosyl-L-methionine ⇌ Precorrin 4 + S-Adenosyl-homocysteine + 2 H+ | cytosol | 2.1.1.131 | ful:C4N20_15045 | -
precorrin-3B C17-methyltransferase | Cobalt-precorrin 3 + S-Adenosyl-L-methionine ⇌ Cobalt-precorrin 4 + S-Adenosyl-homocysteine + H+ | cytosol | 2.1.1.131 | ful:C4N20_15045 | -
S-Adenosyl-L-methionine:uroporphyrin-III C-methyltransferase | Precorrin 2 + NAD ⇌ Sirohydrochlorin + NADH + 2 H+ | cytosol | 1.3.1.76 | fmy:HO273_02705 or ads:FPL17_18720 | -
Sirohydrochlorin Ferrochelatase | Sirohydrochlorin + Fe2+ ⇌ Siroheme + 2 H+ | cytosol | 4.99.1.4 | fmy:HO273_02705 or ads:FPL17_18720 | -
Anaerobic Cobalt Chelatase | Co2+ + Sirohydrochlorin ⇌ Cobalt-precorrin 2 + 2 H+ | cytosol | 4.99.1.3 | kal:KALB_1452 | -
Uroporphyrinogen Iii Decarboxylase | 4 H+ + UroporphyrinogenIII → 4 CO2 + CoproporphyrinogenIII | cytosol | 4.1.1.37 | ajn:BVL33_12540 | -
Coproporphyrinogen-Iii:S-Adenosyl-L-Methionine Oxidoreductase(Decarboxylating) | CoproporphyrinogenIII + 2 S-Adenosyl-L-methionine ⇌ 2 L-Methionine + ProtoporphyrinogenIX + 2 5'-Deoxyadenosine + 2 CO2 | cytosol | 1.3.98.3, 1.3.99.22 | acel:acsn021_25210 or csr:Cspa_c34350 | -
protoporphyrinogen IX:menaquinone oxidoreductase | ProtoporphyrinogenIX + 3 mql7 ⇌ Protoporphyrin + 3 Menaquinol | cytosol | 1.3.5.3 | aber:BSR55_08840 | -
FCLT | Protoporphyrin + Fe2+ ⇌ Heme + 2 H+ | cytosol | 4.99.1.1 | ahl:AHTJS_14570 | -
Heme O Biosynthesis | Farnesyldiphosphate + H2O + Heme ⇌ hemeO + PPi + H+ | cytosol | 2.5.1.- | ahl:AHTJS_09820 | -
Magnesium-protoporphyrin IX chelatase | Mg + H2O + ATP + Protoporphyrin ⇌ Mg-protoporphyrin IX + ADP + Phosphate + 3 H+ | cytosol | 6.6.1.1 | ssg:Selsp_1208 or paut:Pdca_14000 or mka:MK0192 | -
Coproporphyrinogen Iii Oxidase | O2 + 2 H+ + CoproporphyrinogenIII → 2 H2O + 2 CO2 + ProtoporphyrinogenIX | cytosol | 1.3.3.3 | ahl:AHTJS_01905 | -
RXN-10642 | UroporphyrinogenI + 4 H+ → CoproporphyrinogenI + 4 CO2 | cytosol | 4.1.1.37 | ajn:BVL33_12540 | -

Subsystem: Porphyrin and chlorophyll metabolism